# Starch and sucrose metabolism - Campylobacter jejuni 32488
KEGG pathway cjz00500
Organism: Campylobacter jejuni 32488 (Prokaryotes > Bacteria > Campylobacterota > Campylobacter)
Genes are placed on KEGG's reference pathway by orthology. The organism may not use every step.
Class: Metabolism > Carbohydrate metabolism

## Reactions
* D-Glucose 1-phosphate => UDP-glucose. UTP + D-Glucose 1-phosphate <=> Diphosphate + UDP-glucose (R00289, EC 2.7.7.9). Catalysed by UTP--glucose-1-phosphate uridylyltransferase: M635_03345.
* D-Glucose 1-phosphate <=> D-Glucose 6-phosphate (R08639, EC 5.4.2.2). Catalysed by phosphomannomutase / phosphoglucomutase: M635_02710.
* D-Glucose 6-phosphate <=> D-Fructose 6-phosphate (R00771, EC 5.3.1.9). Catalysed by glucose-6-phosphate isomerase: M635_03340.
